One subsystem of AGORA 1.03 Fusobacterium russii ATCC 25533, a genome-scale metabolic model of Fusobacterium russii ATCC 25533: 31 reactions and 18 genes.

- CMP + 2 H+ + Plasmenylethanolamine <-> 1-Alkenyl-2-acylglycerol + CDP-ethanolamine(1-) in the cytosol. R07384, encoded by g.31680.CDS.783.
- Ethanolamine -> acetaldehyde + Ammonium in the cytosol. Ethanolamine ammonia-lyase (EC 4.3.1.7), encoded by g.31680.CDS.664.
- Ethanolamine + phosphate -> (2-Aminoethyl)phosphonate + Hydrogen peroxide in the cytosol. Ethanolamine phosphorylase, encoded by g.31680.CDS.777.
- Acetyl-CoA + D-Glucosamine 1-phosphate -> N-Acetyl-D-glucosamine 1-phosphate + CoA + H+ in the cytosol. glucosamine-1-phosphate N-acetyltransferase (EC 2.3.1.157, 2.3.1.4), encoded by 1278306.3.peg.1256.
- Glycerol 3-phosphate + fa6coa,Iso-C16:0 CoA Isohexadecanoyl-CoA <-> 1-hexadecanoyl-sn-glycerol 3-phosphate + CoA in the cytosol. Hexadecanoyl(palmitoyl)-glycerol-3-phosphate O-acyltransferase, encoded by g.31680.CDS.763 and g.31680.CDS.768.
- D-Glucosamine 1-phosphate <-> D-Glucosamine 6-phosphate in the cytosol. phosphoglucosamine mutase (EC 5.4.2.10), encoded by 1278306.3.peg.439 or 1278306.3.peg.932.
- Prenol-45n teichoic acid + 45 UDPglucose <-> 45 H+ + Prenol-45n teichoic acid-glucose substituted + 45 UDP in the cytosol. Polyglycerol-phosphate alpha-glucosyltransferase, encoded by g.31680.CDS.997.
- Glycerol 3-phosphate + Stearoyl-CoA (n-C18:0CoA) -> 1-octadecanoyl-sn-glycerol 3-phosphate + CoA in the cytosol. Stearoyl-glycerol-3-phosphate O-acyltransferase, encoded by g.31680.CDS.763 and g.31680.CDS.768.
- Glycerol 3-phosphate + Tetradecanoyl-CoA (n-C14:0CoA) <-> 1-tetradecanoyl-sn-glycerol 3-phosphate + CoA in the cytosol. Tetradecanoyl-CoA(myristoyl)-glycerol-3-phosphate O-acyltransferase, encoded by g.31680.CDS.763 and g.31680.CDS.768.
- dTDP-4-dehydro-6-deoxy-alpha-D-glucose(2-) -> dTDP-4-dehydro-6-deoxy-L-mannose(2-) in the cytosol. DTDP-4-Dehydrorhamnose 3, 5-Epimerase (EC 5.1.3.13), encoded by g.31680.CDS.267.
- Myristoyllipoteichoic acid (n=24), linked, unsubstituted + 24 UDPglucose <-> 24 H+ + Myristoyllipoteichoic acid (n=24), linked, glucose substituted + 24 UDP in the cytosol. Myristoyl-lipoteichoic acid synthesis n=24 linked glucose substituted, encoded by g.31680.CDS.997.
- Palmitoyllipoteichoic acid (n=24), linked, unsubstituted + 24 UDPglucose <-> 24 H+ + Palmitoyllipoteichoic acid (n=24), linked, glucose substituted + 24 UDP in the cytosol. Palmitoyl-lipoteichoic acid synthesis n=24 linked glucose substituted, encoded by g.31680.CDS.997.
- Stearoyllipoteichoic acid (n=24), linked, unsubstituted + 24 UDPglucose <-> 24 H+ + Stearoyllipoteichoic acid (n=24), linked, glucose substituted + 24 UDP in the cytosol. Stearoyl-lipoteichoic acsd synthesis n=24 linked glucose substituted, encoded by g.31680.CDS.997.
- Anteisopentadecanoyllipoteichoic acid (n=24), linked, unsubstituted + 24 UDPglucose <-> Anteisopentadecanoyllipoteichoic acid (n=24), linked, glucose substituted + 24 H+ + 24 UDP in the cytosol. Anteisopentadecanoyl-lipoteichoic acid synthesis n=24 linked glucose substituted, encoded by g.31680.CDS.997.
- Anteisoheptadecanoyllipoteichoic acid (n=24), linked, unsubstituted + 24 UDPglucose <-> Anteisoheptadecanoyllipoteichoic acid (n=24), linked, glucose substituted + 24 H+ + 24 UDP in the cytosol. Anteisoheptadecanoyl-lipoteichoic acid synthesis n=24 linked glucose substituted, encoded by g.31680.CDS.997.
- Isotetradecanoyllipoteichoic acid (n=24), linked, unsubstituted + 24 UDPglucose <-> 24 H+ + Isotetradecanoyllipoteichoic acid (n=24), linked, glucose substituted + 24 UDP in the cytosol. Isotetradecanoyl-lipoteichoic acid synthesis n=24 linked glucose substituted, encoded by g.31680.CDS.997.
- Isopentadecanoyllipoteichoic acid (n=24), linked, unsubstituted + 24 UDPglucose <-> 24 H+ + Isopentadecanoyllipoteichoic acid (n=24), linked, glucose substituted + 24 UDP in the cytosol. Isopentadecanoyl-lipoteichoic acid synthesis n=24 linked glucose substituted, encoded by g.31680.CDS.997.
- Isohexadecanoyllipoteichoic acid (n=24), linked, unsubstituted + 24 UDPglucose <-> 24 H+ + Isohexadecanoyllipoteichoic acid (n=24), linked, glucose substituted + 24 UDP in the cytosol. Isohexadecanoyl-lipoteichoic acid synthesis n=24 linked glucose substituted, encoded by g.31680.CDS.997.
- Isoheptadecanoyllipoteichoic acid (n=24), linked, unsubstituted + 24 UDPglucose <-> 24 H+ + Isoheptadecanoyllipoteichoic acid (n=24), linked, glucose substituted + 24 UDP in the cytosol. Isoheptadecanoyl-lipoteichoic acid synthesis n=24 linked glucose substituted, encoded by g.31680.CDS.997.
- H+ + NADPH + UDP-N-acetyl-3-O-(1-carboxyvinyl)-D-glucosamine -> NADP+ + UDP-N-acetylmuramate in the cytosol. UDP-N-acetylenolpyruvoylglucosamine reductase (EC 1.3.1.98), encoded by g.31680.CDS.766.
- L-alanine + ATP + UDP-N-acetylmuramate -> ADP + H+ + phosphate + UDP-N-acetylmuramoyl-L-alanine in the cytosol. UDP-N-acetylmuramoyl-L-alanine synthetase (EC 6.3.2.8), encoded by g.31680.CDS.950.
- ATP + D-Glutamate + UDP-N-acetylmuramoyl-L-alanine -> ADP + H+ + phosphate + UDP-N-acetylmuramoyl-L-alanyl-D-glutamate in the cytosol. UDP-N-acetylmuramoyl-L-alanyl-D-glutamate synthetase (EC 6.3.2.9), encoded by g.31680.CDS.710.
- meso-2,6-Diaminoheptanedioate + ATP + UDP-N-acetylmuramoyl-L-alanyl-D-glutamate -> ADP + H+ + phosphate + UDP-N-acetylmuramoyl-L-alanyl-D-gamma-glutamyl-meso-2,6-diaminopimelate in the cytosol. UDP-N-acetylmuramoyl-L-alanyl-D-glutamyl-meso-2,6-diaminopimelate synthetase (EC 6.3.2.13), encoded by g.31680.CDS.1183.
- D-Alanyl-D-alanine + ATP + UDP-N-acetylmuramoyl-L-alanyl-D-gamma-glutamyl-meso-2,6-diaminopimelate -> ADP + H+ + phosphate + UDP-N-acetylmuramoyl-L-alanyl-D-glutamyl-meso-2,6-diaminopimeloyl-D-alanyl-D-alanine in the cytosol. UDP-N-acetylmuramoyl-L-alanyl-D-glutamyl-meso-2,6-diaminopimeloyl-D-alanyl-D-alanine synthetase (EC 6.3.2.10), encoded by g.31680.CDS.2.
- Undecaprenyl phosphate + UDP-N-acetylmuramoyl-L-alanyl-D-glutamyl-meso-2,6-diaminopimeloyl-D-alanyl-D-alanine -> Undecaprenyl-diphospho-N-acetylmuramoyl-L-alanyl-D-glutamyl-meso-2,6-diaminopimeloyl-D-alanyl-D-alanine + UMP in the cytosol. phospho-N-acetylmuramoyl-pentapeptide-transferase (meso-2,6-diaminopimelate) (EC 2.7.8.13), encoded by g.31680.CDS.783.
- UDP-N-acetyl-alpha-D-glucosamine(2-) + Undecaprenyl-diphospho-N-acetylmuramoyl-L-alanyl-D-glutamyl-meso-2,6-diaminopimeloyl-D-alanyl-D-alanine -> H+ + Undecaprenyl-diphospho-N-acetylmuramoyl-(N-acetylglucosamine)-L-ala-D-glu-meso-2,6-diaminopimeloyl-D-ala-D-ala + UDP in the cytosol. UDP-N-acetylglucosamine-N-acetylmuramyl-(pentapeptide)pyrophosphoryl-undecaprenol N-acetylglucosamine transferase (EC 2.4.1.227), encoded by g.31680.CDS.561.
- Peptidoglycan polymer (n-1 subunits) + H+ + Undecaprenyl-diphospho-N-acetylmuramoyl-(N-acetylglucosamine)-L-ala-D-glu-meso-2,6-diaminopimeloyl-D-ala-D-ala -> Peptidoglycan polymer (n subunits) + CO2 + Undecaprenyl diphosphate in the cytosol. Peptidoglycan subunit synthesis, encoded by g.31680.CDS.1575.
- H2O + Undecaprenyl diphosphate -> H+ + phosphate + Undecaprenyl phosphate in the cytosol. undecaprenyl-diphosphatase, encoded by g.31680.CDS.771.
- UDP-N-acetylmuramoyl-L-alanyl-gamma-D-glutamyl-L-lysyl-D-alanyl-D-alanine + Undecaprenyl phosphate -> Undecaprenyl-diphospho-N-acetylmuramoyl-L-alanyl-gamma-D-glutamyl-L-lysyl-D-alanyl-D-alanine + UMP in the cytosol. phospho-N-acetylmuramoyl-pentapeptide-transferase (gamma-glutamate) (EC 2.7.8.13), encoded by g.31680.CDS.783.
- Undecaprenyl-diphospho-N-acetylmuramoyl-L-alanyl-gamma-D-glutamyl-L-lysyl-D-alanyl-D-alanine + UDP-N-acetyl-alpha-D-glucosamine(2-) -> H+ + Undecaprenyl-diphospho-N-acetylmuramoyl-(N-acetylglucosamine)-L-alanyl-gamma-D-glutamyl-L-lysyl-D-alanyl-D-alanine + UDP in the cytosol. UDP-N-acetylglucosamine-N-acetylmuramyl-(pentapeptide)pyrophosphoryl-undecaprenol N-acetylglucosamine transferase (EC 2.4.1.227), encoded by g.31680.CDS.561.
- Farnesyl diphosphate + 8 Isopentenyl diphosphate -> 8 Diphosphate + Undecaprenyl diphosphate in the cytosol. Undecaprenyl diphosphate synthase (EC 2.5.1, 2.5.1.31, 2.5.1.), encoded by unknown gene.

Genes: g.31680.CDS.783, g.31680.CDS.664, g.31680.CDS.777, 1278306.3.peg.1256, g.31680.CDS.763, g.31680.CDS.768, g.31680.CDS.1575, 1278306.3.peg.439, 1278306.3.peg.932, g.31680.CDS.997, g.31680.CDS.267, g.31680.CDS.1183, g.31680.CDS.561, g.31680.CDS.710, g.31680.CDS.950, g.31680.CDS.766, g.31680.CDS.771, g.31680.CDS.2

Subsystem: Cell wall biosynthesis